One subsystem of Path2Models BMID000000141607, a genome-scale metabolic model of Helicobacter pylori (strain Shi470): 20 reactions and 21 genes.
The model assigns no subsystems; reactions are grouped by the KEGG pathway of their KEGG reaction, so a group may be only a fragment of its pathway. Arrows are two-way because the pipeline did not curate directions.

1. L-aspartate 1-carboxy-lyase (beta-alanine-forming), EC 4.1.1.11, 4.1.1.15
   H(+) + L-aspartate(1-) <=> CO(2) + beta-alanine zwitterion  (intracellular)
   Genes: HPSH_00170 or MetaCyc_GHHZ_38_MONOMER
   KEGG R00489

2. (R)-Pantoate:beta-alanine ligase (AMP-forming), EC 6.3.2.1
   H(+) + diphosphate(3-) + AMP + (R)-pantothenate <=> beta-alanine zwitterion + ATP + (R)-pantoate  (intracellular)
   Genes: HPSH_00030 or MetaCyc_GHHZ_6_MONOMER
   KEGG R02473

3. Pantothenate amidohydrolase, EC 3.5.1.22
   H2O + (R)-pantothenate <=> beta-alanine zwitterion + (R)-pantoate  (intracellular)
   Genes: HPSH_00030
   KEGG R02474

4. (R)-Pantoate:NADP+ 2-oxidoreductase, EC 1.1.1.169
   H(+) + NADPH + 2-dehydropantoate <=> NADP(+) + (R)-pantoate  (intracellular)
   KEGG R02472

5. 2,3-Dihydroxy-3-methylbutanoate:NADP+ oxidoreductase (isomerizing), EC 1.1.1.86
   H(+) + 2-acetyllactate + NADPH <=> NADP(+) + 2,3-dihydroxy-3-methylbutanoate  (intracellular)
   Genes: HPSH_01715 or MetaCyc_GHHZ_342_MONOMER
   KEGG R03051, R04439

6. 2,3-Dihydroxy-3-methylbutanoate hydro-lyase, EC 4.2.1.9
   2,3-dihydroxy-3-methylbutanoate <=> H2O + 3-methyl-2-oxobutanoate  (intracellular)
   Genes: MetaCyc_GHHZ_1122_MONOMER
   KEGG R01209, R04441

7. L-Valine:2-oxoglutarate aminotransferase, EC 2.6.1.42, 2.6.1.6
   3-methyl-2-oxobutanoate + L-glutamate <=> L-valine zwitterion + 2-oxoglutarate  (intracellular)
   Genes: HPSH_07520 or MetaCyc_GHHZ_1501_MONOMER
   KEGG R01214

8. 5,10-Methylenetetrahydrofolate:3-methyl-2-oxobutanoate hydroxymethyltransferase, EC 2.1.2.11
   (6R)-5,10-methylenetetrahydrofolate + H2O + 3-methyl-2-oxobutanoate <=> (6S)-5,6,7,8-tetrahydrofolate + 2-dehydropantoate  (intracellular)
   Genes: HPSH_02030 or MetaCyc_GHHZ_406_MONOMER
   KEGG R01226

9. N-[(R)-4'-Phosphopantothenoyl]-L-cysteine carboxy-lyase, EC 4.1.1.36
   H(+) + N-[(R)-4-phosphonatopantothenoyl]-L-cysteinate <=> CO(2) + D-pantetheine 4'-phosphate  (intracellular)
   Genes: HPSH_02595 or MetaCyc_GHHZ_520_MONOMER
   KEGG R03269

10. pyruvate:pyruvate acetaldehydetransferase (decarboxylating), EC 2.2.1.6, 4.1.3.18
   H(+) + 2 pyruvate <=> CO(2) + 2-acetyllactate  (intracellular)
   KEGG R00006, R00226

11. ATP:pantothenate 4'-phosphotransferase, EC 2.7.1.33, 2.7.1.34
   H(+) + D-pantetheine 4'-phosphate + ADP <=> pantetheine + ATP  (intracellular)
   Genes: HPSH_02500
   KEGG R02971

12. ATP:pantetheine-4'-phosphate adenylyltransferase, EC 2.7.7.3
   H(+) + ATP + D-pantetheine 4'-phosphate <=> diphosphate(3-) + 3'-dephospho-CoA(2-)  (intracellular)
   Genes: HPSH_07555 or MetaCyc_GHHZ_1508_MONOMER
   KEGG R03035

13. ATP:dephospho-CoA 3'-phosphotransferase, EC 2.7.1.24
   H(+) + CoA + ADP <=> ATP + 3'-dephospho-CoA(2-)  (intracellular)
   Genes: HPSH_02645 or MetaCyc_GHHZ_531_MONOMER
   KEGG R00130

14. Dephospho-CoA nucleotidohydrolase, EC 3.6.1.9
   H2O + 3'-dephospho-CoA(2-) <=> 2 H(+) + AMP + D-pantetheine 4'-phosphate  (intracellular)
   Genes: HPSH_07555
   KEGG R03036

15. [Acyl-carrier-protein] 4'-pantetheine-phosphohydrolase, EC 3.1.4.14
   H2O + holo-[acyl-carrier protein] <=> apo-[acyl-carrier protein] + D-pantetheine 4'-phosphate  (intracellular)
   KEGG R01623

16. CoA:apo-[acyl-carrier-protein] pantetheinephosphotransferase, EC 2.7.8.-, 2.7.8.7
   CoA + apo-[acyl-carrier protein] <=> adenosine 3',5'-bisphosphate + holo-[acyl-carrier protein]  (intracellular)
   Genes: HPSH_02775 or MetaCyc_GHHZ_557_MONOMER
   KEGG R01625

17. (R)-4'-Phosphopantothenate:L-cysteine ligase, EC 6.3.2.5
   H(+) + diphosphate(3-) + AMP + N-[(R)-4-phosphonatopantothenoyl]-L-cysteinate <=> ATP + (R)-4'-phosphopantothenate + L-cysteine zwitterion  (intracellular)
   Genes: HPSH_02595
   KEGG R04230

18. (R)-4'-Phosphopantothenate:L-cysteine ligase, EC 6.3.2.5
   (R)-4'-phosphopantothenate + L-cysteine zwitterion + CTP(3-) <=> H(+) + diphosphate(3-) + CMP + N-[(R)-4-phosphonatopantothenoyl]-L-cysteinate  (intracellular)
   Genes: HPSH_02595 or MetaCyc_GHHZ_520_MONOMER
   KEGG R04231

19. ATP:pantothenate 4'-phosphotransferase, EC 2.7.1.33
   H(+) + N-[(R)-4-phosphonatopantothenoyl]-L-cysteinate + ADP <=> ATP + N-[(R)-pantothenoyl]-L-cysteinate  (intracellular)
   Genes: HPSH_02500
   KEGG R04391

20. ATP:pantothenate 4'-phosphotransferase, EC 2.7.1.33
   H(+) + (R)-4'-phosphopantothenate + ADP <=> ATP + (R)-pantothenate  (intracellular)
   Genes: HPSH_02500 or MetaCyc_GHHZ_501_MONOMER
   KEGG R03018

Genes: HPSH_07520, MetaCyc_GHHZ_1501_MONOMER, HPSH_00030, MetaCyc_GHHZ_6_MONOMER, HPSH_00170, MetaCyc_GHHZ_38_MONOMER, HPSH_02645, MetaCyc_GHHZ_531_MONOMER, HPSH_02775, MetaCyc_GHHZ_557_MONOMER, HPSH_02500, HPSH_02595, MetaCyc_GHHZ_520_MONOMER, MetaCyc_GHHZ_501_MONOMER, HPSH_02030, MetaCyc_GHHZ_406_MONOMER, HPSH_01715, MetaCyc_GHHZ_342_MONOMER, HPSH_07555, MetaCyc_GHHZ_1508_MONOMER, MetaCyc_GHHZ_1122_MONOMER

Subsystem: Pantothenate and CoA biosynthesis